One subsystem of 698957.3 (emmamglass/bacterialvaginosis_interactions), a genome-scale metabolic model of Gardnerella vaginalis 1500E: 4 reactions and 3 genes.
The model file names no subsystems; reactions are grouped by the subsystem or pathway that their identifiers have in BiGG, VMH, KEGG or MetaCyc, so a group may be only a fragment of its pathway.
Gene identifiers with a prefix, such as gva:HMPREF0424_0288, appear to be sequence matches in KEGG and can belong to other species.

reaction | equation | compartment | EC | gene rule | PMID
ATP:riboflavin 5'-phosphotransferase | Riboflavin + ATP <=> FMN + ADP | cytosol | 2.7.1.26 | gva:HMPREF0424_0288 or sbr:SY1_23010 | -
ATP:FMN adenylyltransferase | ATP + FMN => FAD + PPi | cytosol | 2.7.7.2 | gva:HMPREF0424_0288 or sbr:SY1_23010 | -
5-amino-6-(5-phosphoribitylamino)uracil phosphatase | 5-Amino-6--5-phosphoribitylaminouracil + H2O => 4--1-D-Ribitylamino-5-aminouracil + Phosphate | cytosol | 3.1.3.-, 3.1.3.104 | ccb:Clocel_2409 | -
FAD nucleotidohydrolase | FAD + H2O => FMN + AMP + 2 H+ | cytosol | 3.6.1.18, 3.6.1.9 | - | -

Genes: gva:HMPREF0424_0288, sbr:SY1_23010, ccb:Clocel_2409

Subsystem: Riboflavin metabolism